Cardiolipin Biosynthesis CL(16:0/a-17:0/18:0/20:0) (SMP0282653)

Organism: Mus musculus
Category: Metabolite Pathway / Metabolic

Description:
Cardiolipin (CL) is an important component of the inner mitochondrial membrane where it constitutes about 20% of the total lipid composition. It is essential for the optimal function of numerous enzymes that are involved in mitochondrial energy metabolism (Wikipedia). Cardiolipin biosynthesis occurs mainly in the mitochondria, but there also exists an alternative synthesis route for CDP-diacylglycerol that takes place in the endoplasmic reticulum. This second route may supplement this pathway. All membrane-localized enzymes are coloured dark green in the image. First, dihydroxyacetone phosphate (or glycerone phosphate) from glycolysis is used by the cytosolic enzyme glycerol-3-phosphate dehydrogenase [NAD(+)] to synthesize sn-glycerol 3-phosphate. Second, the mitochondrial outer membrane enzyme glycerol-3-phosphate acyltransferase esterifies an acyl-group to the sn-1 position of sn-glycerol 3-phosphate to form 1-acyl-sn-glycerol 3-phosphate (lysophosphatidic acid or LPA). Third, the enzyme 1-acyl-sn-glycerol-3-phosphate acyltransferase converts LPA into phosphatidic acid (PA or 1,2-diacyl-sn-glycerol 3-phosphate) by esterifying an acyl-group to the sn-2 position of the glycerol backbone. PA is then transferred to the inner mitochondrial membrane to continue cardiolipin synthesis. Fourth, magnesium-dependent phosphatidate cytidylyltransferase catalyzes the conversion of PA into CDP-diacylglycerol. Fifth, CDP-diacylglycerol--glycerol-3-phosphate 3-phosphatidyltransferase synthesizes phosphatidylglycerophosphate (PGP). Sixth, phosphatidylglycerophosphatase and protein-tyrosine phosphatase dephosphorylates PGP to form phosphatidylglycerol (PG). Last, cardiolipin synthase catalyzes the synthesis of cardiolipin by transferring a phosphatidyl group from a second CDP-diacylglycerol to PG. It requires a divalent metal cation cofactor.

Reactions among these elements:
1. Dihydroxyacetone phosphate + NADH => Glycerol 3-phosphate + NAD; catalysed by Glycerol-3-phosphate dehydrogenase [NAD(+)], cytoplasmic (Gpd1)

Proteins:
Glycerol-3-phosphate dehydrogenase [NAD(+)], cytoplasmic (Gpd1, P13707); Glycerol-3-phosphate dehydrogenase [NAD(+)], cytoplasmic (Gpd1, Q5DTS5); 1-Acyl-sn-glycerol-3-phosphate acyltransferase epsilon (Agpat5, Q9D1E8); 1-acyl-sn-glycerol-3-phosphate acyltransferase epsilon (Agpat5, Q8CGN6); Phosphatidate cytidylyltransferase 2 (Cds2, Q99L43); Phosphatidate cytidylyltransferase 2 (Cds2, Q6NSU1); CDP-diacylglycerol--glycerol-3-phosphate 3-phosphatidyltransferase, mitochondrial (Pgs1, Q8BHF7); CDP-diacylglycerol--glycerol-3-phosphate 3-phosphatidyltransferase, mitochondrial (Pgs1, Q8R4R7); Phosphatidylglycerophosphatase and protein-tyrosine phosphatase 1 (Ptpmt1, Q66GT5); Phosphatidylglycerophosphatase and protein-tyrosine phosphatase 1 (Ptpmt1, Q9D622); Glycerol-3-phosphate acyltransferase; Cardiolipin synthase

Genes in the diagram:
Gpam, Crls1

Metabolites:
Anteisoheptadecanoyl-CoA; CDP-DG(18:0/20:0); Coenzyme A; Cytidine monophosphate; Cytidine triphosphate; Dihydroxyacetone phosphate; Glycerol 3-phosphate; Hydrogen Ion; LysoPA(16:0/0:0); NAD; NADH; PG(16:0/16:0); Phosphate; Pyrophosphate; Water

References:
PMID 3027100, PMID 3755721, PMID 3015943, PMID 1721057, PMID 16682971, PMID 16141072